Cofactor and Prosthetic Group Biosynthesis in an organism or community that the file does not name
Subsystem of E. coli iJR904 (bioasp/meneco-pp), a genome-scale metabolic model of an organism or community that the file does not name. It holds 110 reactions.
The model file names no subsystems; reactions are grouped by the subsystem or pathway that their identifiers have in BiGG, VMH, KEGG or MetaCyc, so a group may be only a fragment of its pathway.

reaction | equation | compartment | EC | gene rule | PMID
ACPS1: Acyl-carrier protein synthase | Apoprotein + Coenzyme A -> H+ + ACP + Adenosine 3',5'-bisphosphate | cytosol | 2.7.8.7 | - | -
ADCL: 4-aminobenzoate synthase | 4-amino-4-deoxychorismate -> Pyruvate + H+ + 4-Aminobenzoate | cytosol | 4.1.3.38 | - | -
ADOCBIK: Adenosyl cobinamide kinase | Adenosyl cobinamide + ATP C10H12N5O13P3 -> ADP C10H12N5O10P2 + H+ + Adenosyl cobinamide phosphate | cytosol | 2.7.1.156 | - | -
AMMQLT8: S-adenosylmethione:2-demthylmenaquinole methyltransferase (menaquinone 8) | 2-Demethylmenaquinol 8 + S-Adenosyl-L-methionine -> H+ + Menaquinol 8 + S-Adenosyl-L-homocysteine | cytosol | 2.1.1.163 | - | -
AMPMS2: 4-amino-2-methyl-5-phosphomethylpyrimidine synthetase | 5-amino-1-(5-phospho-D-ribosyl)imidazole + H2O + Nicotinamide adenine dinucleotide -> 3 H+ + 4-Amino-2-methyl-5-phosphomethylpyrimidine + 2 Formate + Nicotinamide adenine dinucleotide - reduced | cytosol | - | - | -
PMPK: Phosphomethylpyrimidine kinase | 4-Amino-2-methyl-5-phosphomethylpyrimidine + ATP C10H12N5O13P3 -> ADP C10H12N5O10P2 + 2-Methyl-4-amino-5-hydroxymethylpyrimidine diphosphate | cytosol | 2.7.4.7 | - | -
2MAHMP: 2-Methyl-4-amino-5-hydroxymethylpyrimidine diphosphatase | 2-Methyl-4-amino-5-hydroxymethylpyrimidine diphosphate + H2O -> H+ + 4-Amino-2-methyl-5-phosphomethylpyrimidine + Phosphate | cytosol | - | - | -
TMPPP: Thiamine-phosphate diphosphorylase | 2-Methyl-4-amino-5-hydroxymethylpyrimidine diphosphate + 4-Methyl-5-(2-phosphoethyl)-thiazole + H+ -> Thiamin monophosphate + Diphosphate | cytosol | 2.5.1.3 | - | -
TMPK: Thiamine-phosphate kinase | ATP C10H12N5O13P3 + Thiamin monophosphate -> ADP C10H12N5O10P2 + Thiamine diphosphate | cytosol | 2.7.4.16 | - | -
OXGDC2: 2-oxoglutarate decarboxylase | 2-Oxoglutarate + H+ + Thiamine diphosphate -> CO2 + Succinate semialdehyde-thiamin diphosphate anion | cytosol | 4.1.1.71 | - | -
SHCHCS2: 2-succinyl-6-hydroxy-2,4-cyclohexadiene 1-carboxylate synthase | Isochorismate + Succinate semialdehyde-thiamin diphosphate anion -> Pyruvate + Thiamine diphosphate + 2-Succinyl-6-hydroxy-2,4-cyclohexadiene-1-carboxylate | cytosol | - | - | -
SUCBZS: O-succinylbenzoate-CoA synthase | 2-Succinyl-6-hydroxy-2,4-cyclohexadiene-1-carboxylate -> O-Succinylbenzoate + H2O | cytosol | 4.2.1.113 | - | -
SUCBZL: O-succinylbenzoate-CoA ligase | ATP C10H12N5O13P3 + Coenzyme A + O-Succinylbenzoate -> O-Succinylbenzoyl-CoA + Diphosphate + AMP C10H12N5O7P | cytosol | 6.2.1.26 | - | -
TDP: Thiamin pyrophosphatase | H2O + Thiamine diphosphate -> H+ + Thiamin monophosphate + Phosphate | cytosol | 3.6.1, 3.6.1.-, 3.6.1.15 | - | -
ASP1DC: Aspartate 1-decarboxylase | asp-L + H+ -> CO2 + ala-B | cytosol | 4.1.1.11, 4.1.1.15 | - | -
ASPO3: L-aspartate oxidase | asp-L + Ubiquinone-8 -> H+ + Iminoaspartate + Ubiquinol-8 | cytosol | - | - | -
QULNS: Quinolinate synthase | Dihydroxyacetone phosphate + Iminoaspartate -> 2 H2O + Quinolinate + Phosphate | cytosol | 2.5.1.72 | - | -
ASPO4: L-aspartate oxidase | asp-L + Menaquinone 8 -> H+ + Menaquinol 8 + Iminoaspartate | cytosol | - | - | -
ASPO5: L-aspartate oxidase | asp-L + Fumarate -> Succinate + H+ + Iminoaspartate | cytosol | 1.5.99 | - | -
ASPO6: L-aspartate oxidase | asp-L + O2 -> H+ + Hydrogen peroxide + Iminoaspartate | cytosol | 1.4.3.16 | - | -
BSORy: Biotin sulfoxide reductase | D-biotin d-sulfoxide + H+ + Nicotinamide adenine dinucleotide phosphate - reduced -> Nicotinamide adenine dinucleotide phosphate + H2O + Biotin | cytosol | 1.-.-.- | - | -
CBLAT: Cob(I)alamin adenosyltransferase | ATP C10H12N5O13P3 + Cob(I)alamin + H+ <-> Adenosylcobalamin + Inorganic triphosphate | cytosol | 2.5.1.17 | - | -
CDPMEK: 4-(cytidine 5'-diphospho)-2-C-methyl-D-erythritol kinase | 4-(cytidine 5'-diphospho)-2-C-methyl-D-erythritol + ATP C10H12N5O13P3 -> ADP C10H12N5O10P2 + H+ + 2-phospho-4-(cytidine 5'-diphospho)-2-C-methyl-D-erythritol | cytosol | 2.7.1.148 | - | -
MECDPS: 2-C-methyl-D-erythritol 2,4-cyclodiphosphate synthase | 2-phospho-4-(cytidine 5'-diphospho)-2-C-methyl-D-erythritol -> CMP C9H12N3O8P + 2-C-methyl-D-erythritol 2,4-cyclodiphosphate | cytosol | 4.6.1.12 | - | -
CPPPGO2: Oxygen Independent coproporphyrinogen-III oxidase | 2 S-Adenosyl-L-methionine + Coproporphyrinogen III -> 2 CO2 + 2 dad-5 + Protoporphyrinogen IX + 2 met-L | cytosol | 1.3.98.3, 1.3.99.22 | - | -
5DOAN: 5'-deoxyadenosine nuclosidase | dad-5 + H2O -> 5'-deoxyribose + Adenine | cytosol | - | - | -
PPPGO: Protoporphyrinogen oxidase (aerobic) | 1.5 O2 + Protoporphyrinogen IX -> 3 H2O + Protoporphyrin | cytosol | 1.3.3.4 | - | -
FCLT: Ferrochelatase | Fe2+ + Protoporphyrin -> 2 H+ + Protoheme C34H30FeN4O4 | cytosol | 4.99.1.1 | - | -
HEMEOS: Heme O synthase | Farnesyl diphosphate + H2O + Protoheme C34H30FeN4O4 -> Diphosphate + Heme O C49H56FeN4O5 | cytosol | 2.5.1.- | - | -
PPPGO3: Protoporphyrinogen oxidase (anaerobic) | 3 Fumarate + Protoporphyrinogen IX -> 3 Succinate + Protoporphyrin | cytosol | 1.3.3.4 | - | -
DB4PS: 3,4-Dihydroxy-2-butanone-4-phosphate synthase | ru5p-D -> H+ + 3,4-dihydroxy-2-butanone 4-phosphate + Formate | cytosol | 4.1.99.12 | - | -
RBFSa: Riboflavin synthase | 4-(1-D-Ribitylamino)-5-aminouracil + 3,4-dihydroxy-2-butanone 4-phosphate -> 6,7-Dimethyl-8-(1-D-ribityl)lumazine + 2 H2O + Phosphate | cytosol | 2.5.1.78, 2.5.1.9 | - | -
RBFSb: Riboflavin synthase | 2 6,7-Dimethyl-8-(1-D-ribityl)lumazine -> 4-(1-D-Ribitylamino)-5-aminouracil + Riboflavin C17H20N4O6 | cytosol | 2.5.1.9 | - | -
FLVRx: Flavin reductase (NAD) | H+ + Nicotinamide adenine dinucleotide - reduced + Riboflavin C17H20N4O6 -> Reduced riboflavin + Nicotinamide adenine dinucleotide | cytosol | 1.5.1.36, 1.5.1.41 | - | -
RBFK: Riboflavin kinase | ATP C10H12N5O13P3 + Riboflavin C17H20N4O6 -> ADP C10H12N5O10P2 + H+ + FMN C17H19N4O9P | cytosol | 2.7.1.26 | - | -
FMNRx2: FMN reductase | FMN C17H19N4O9P + H+ + Nicotinamide adenine dinucleotide phosphate - reduced -> Nicotinamide adenine dinucleotide phosphate + Reduced FMN | cytosol | 1.5.1.-, 1.5.1.38, 1.5.1.39 | - | -
DBTS: Dethiobiotin synthase | ATP C10H12N5O13P3 + CO2 + 7,8-Diaminononanoate -> ADP C10H12N5O10P2 + 3 H+ + Phosphate + Dethiobiotin | cytosol | 6.3.3.3 | - | -
DHBSH: 2,3-dihydroxybenzoylserine hydrolase | 2,3-dihydroxybenzoylserine + H2O -> 2,3-Dihydroxybenzoate + ser-L | cytosol | - | - | -
DHBD: 2,3-dihydro-2,3-dihydroxybenzoate dehydrogenase | 2,3-Dihydro-2,3-dihydroxybenzoate + Nicotinamide adenine dinucleotide <-> H+ + 2,3-Dihydroxybenzoate + Nicotinamide adenine dinucleotide - reduced | cytosol | 1.3.1.28 | - | -
DHFS: Dihydrofolate synthase | ATP C10H12N5O13P3 + Dihydropteroate + glu-L -> ADP C10H12N5O10P2 + H+ + 7,8-Dihydrofolate + Phosphate | cytosol | 6.3.2.12, 6.3.2.17 | - | -
DMPPS: 1-hydroxy-2-methyl-2-(E)-butenyl 4-diphosphate reductase (dmpp) | 1-hydroxy-2-methyl-2-(E)-butenyl 4-diphosphate + H+ + Nicotinamide adenine dinucleotide - reduced -> Dimethylallyl diphosphate + H2O + Nicotinamide adenine dinucleotide | cytosol | 1.17.1.2 | - | -
DMATT: Dimethylallyltranstransferase | Dimethylallyl diphosphate + Isopentenyl diphosphate -> Diphosphate + Geranyl diphosphate | cytosol | 2.5.1.1 | - | -
GRTT: Geranyltranstransferase | Geranyl diphosphate + Isopentenyl diphosphate -> Farnesyl diphosphate + Diphosphate | cytosol | 2.5.1.10 | - | -
OCTDPS: Octaprenyl pyrophosphate synthase | Farnesyl diphosphate + 5 Isopentenyl diphosphate -> All-trans-Octaprenyl diphosphate + 5 Diphosphate | cytosol | 2.5.1.90 | - | -
HBZOPT: Hydroxybenzoate octaprenyltransferase | 4-Hydroxybenzoate + All-trans-Octaprenyl diphosphate -> 3-Octaprenyl-4-hydroxybenzoate + Diphosphate | cytosol | 2.5.1.39 | - | -
OPHBDC: Octaprenyl-hydroxybenzoate decarboxylase | 3-Octaprenyl-4-hydroxybenzoate + H+ -> CO2 + 2-Octaprenylphenol | cytosol | 4.1.1.98 | - | -
OPHHX: 2-Octaprenylphenol hydroxylase | 2-Octaprenylphenol + 0.5 O2 -> 2-Octaprenyl-6-hydroxyphenol | cytosol | - | - | -
OHPHM: 2-octaprenyl-6-hydroxyphenol methylase | 2-Octaprenyl-6-hydroxyphenol + S-Adenosyl-L-methionine -> H+ + 2-Octaprenyl-6-methoxyphenol + S-Adenosyl-L-homocysteine | cytosol | 2.1.1.222 | - | -
OMPHHX: 2-octaprenyl-6-methoxyphenol hydroxylase | 2-Octaprenyl-6-methoxyphenol + 0.5 O2 -> 2-Octaprenyl-6-methoxy-1,4-benzoquinol | cytosol | - | - | -
OMBZLM: 2-Octaprenyl-6-methoxy-benzoquinol methylase | 2-Octaprenyl-6-methoxy-1,4-benzoquinol + S-Adenosyl-L-methionine -> H+ + 2-Octaprenyl-3-methyl-6-methoxy- 1,4-benzoquinol + S-Adenosyl-L-homocysteine | cytosol | 2.1.1.201 | - | -
OMMBLHX: 2-Octaprenyl-3-methyl-6-methoxy-1,4-benzoquinol hydroxylase | 2-Octaprenyl-3-methyl-6-methoxy- 1,4-benzoquinol + 0.5 O2 -> 2-Octaprenyl-3-methyl-5-hydroxy-6-methoxy-1,4-benzoquinol | cytosol | - | - | -
DMQMT: 3-Dimethylubiquinonol 3-methyltransferase | 2-Octaprenyl-3-methyl-5-hydroxy-6-methoxy-1,4-benzoquinol + S-Adenosyl-L-methionine -> H+ + Ubiquinol-8 + S-Adenosyl-L-homocysteine | cytosol | 2.1.1.64 | - | -
OMMBLHX3: 2-Octaprenyl-3-methyl-6-methoxy-1,4-benzoquinol hydroxylase (anaerobic) | 2-Octaprenyl-3-methyl-6-methoxy- 1,4-benzoquinol + 2 ATP C10H12N5O13P3 + 3 H2O + Nicotinamide adenine dinucleotide -> 2 ADP C10H12N5O10P2 + 3 H+ + 2-Octaprenyl-3-methyl-5-hydroxy-6-methoxy-1,4-benzoquinol + 2 Phosphate + Nicotinamide adenine dinucleotide - reduced | cytosol | - | - | -
OMPHHX3: 2-octaprenyl-6-methoxyphenol hydroxylase (anaerobic) | 2-Octaprenyl-6-methoxyphenol + 2 ATP C10H12N5O13P3 + 3 H2O + Nicotinamide adenine dinucleotide -> 2 ADP C10H12N5O10P2 + 3 H+ + 2-Octaprenyl-6-methoxy-1,4-benzoquinol + 2 Phosphate + Nicotinamide adenine dinucleotide - reduced | cytosol | - | - | -
OPHHX3: 2-Octaprenylphenol hydroxylase (anaerobic) | 2-Octaprenylphenol + 2 ATP C10H12N5O13P3 + 3 H2O + Nicotinamide adenine dinucleotide -> 2 ADP C10H12N5O10P2 + 3 H+ + 2 Phosphate + 2-Octaprenyl-6-hydroxyphenol + Nicotinamide adenine dinucleotide - reduced | cytosol | - | - | -
UDCPDPS: Undecaprenyl diphosphate synthase | Farnesyl diphosphate + 8 Isopentenyl diphosphate -> Undecaprenyl diphosphate + 8 Diphosphate | cytosol | 2.5.1, 2.5.1.31, 2.5.1. | - | -
DXYLK: 1-Deoxy-D-xylulose kinase | ATP C10H12N5O13P3 + 1-deoxy-D-xylulose -> ADP C10H12N5O10P2 + H+ + 1-deoxy-D-xylulose 5-phosphate | cytosol | 2.7.1 | - | -
PDX5PS: Pyridoxine 5'-phosphate synthase | 1-deoxy-D-xylulose 5-phosphate + Nicotinamide adenine dinucleotide + O-Phospho-4-hydroxy-L-threonine -> CO2 + H+ + 2 H2O + Phosphate + Pyridoxine 5'-phosphate + Nicotinamide adenine dinucleotide - reduced | cytosol | - | - | -
PDX5PO2: Pyridoxine 5'-phosphate oxidase (anaerboic | Nicotinamide adenine dinucleotide + Pyridoxine 5'-phosphate -> H+ + Pyridoxal 5'-phosphate + Nicotinamide adenine dinucleotide - reduced | cytosol | - | - | -
ALATA_L2: Alanine transaminase | ala-L + Pyridoxal 5'-phosphate -> Pyruvate + Pyridoxamine 5'-phosphate | cytosol | - | - | -
HYPOE: Hypothetical enyme | H2O + Pyridoxamine 5'-phosphate -> Pyridoxamine + Phosphate | cytosol | 3.1.3.74 | - | -
PYDAMK: Pyridoxamine kinase | ATP C10H12N5O13P3 + Pyridoxamine -> Pyridoxamine 5'-phosphate + ADP C10H12N5O10P2 + H+ | cytosol | 2.7.1.35 | - | -
PYAM5PO: Pyridoxamine 5'-phosphate oxidase | H2O + O2 + Pyridoxamine 5'-phosphate -> Hydrogen peroxide + Pyridoxal 5'-phosphate + Ammonium | cytosol | 1.4.3.5 | - | -
PYDXPP: Pyridoxal 5-phosphate phosphatase | H2O + Pyridoxal 5'-phosphate -> Pyridoxal + Phosphate | cytosol | 3.1.3.74 | - | -
PYDXK: Pyridoxal kinase | ATP C10H12N5O13P3 + Pyridoxal -> ADP C10H12N5O10P2 + H+ + Pyridoxal 5'-phosphate | cytosol | 2.7.1.35 | - | -
PDX5POi: Pyridoxine 5'-phosphate oxidase | O2 + Pyridoxine 5'-phosphate -> Hydrogen peroxide + Pyridoxal 5'-phosphate | cytosol | 1.4.3.5 | - | -
ENTCS: Enterochelin synthase | 3 (2,3-Dihydroxybenzoyl)adenylate + 3 L-seryl-AMP -> 9 H+ + Enterochelin + 6 AMP C10H12N5O7P | cytosol | - | - | -
FALDH2: Formaldehyde dehydrogenase | Hydroxymethylglutathione + Nicotinamide adenine dinucleotide <-> H+ + S-Formylglutathione + Nicotinamide adenine dinucleotide - reduced | cytosol | 1.1.1, 1.1.1.284 | - | -
GDPDPK: GDP diphosphokinase | ATP C10H12N5O13P3 + GDP C10H12N5O11P2 -> Guanosine 3',5'-bis(diphosphate) + H+ + AMP C10H12N5O7P | cytosol | 2.7.6.5 | - | -
PPGPPDP: Guanosine-3',5'-bis(diphosphate) 3'-diphosphatase | H2O + Guanosine 3',5'-bis(diphosphate) -> Diphosphate + GDP C10H12N5O11P2 | cytosol | 3.1.7.2 | - | -
GLUCYS: Gamma-glutamylcysteine synthetase | ATP C10H12N5O13P3 + cys-L + glu-L -> ADP C10H12N5O10P2 + H+ + Gamma-L-Glutamyl-L-cysteine + Phosphate | cytosol | 6.3.2.2 | - | -
GTHOr: Glutathione oxidoreductase | Oxidized glutathione + H+ + Nicotinamide adenine dinucleotide phosphate - reduced <-> 2 Reduced glutathione + Nicotinamide adenine dinucleotide phosphate | cytosol | 1.8.1.7 | - | -
GTHRDHpp: Glutathione hydralase (periplasmic) | Reduced glutathione + H2O -> glu-L + Cys Gly C5H10N2O3S | periplasm | 3.4.19, 3.4.19.13 | - | -
GTPCI: GTP cyclohydrolase I | GTP C10H12N5O14P3 + H2O -> 2-Amino-4-hydroxy-6-(erythro-1,2,3-trihydroxypropyl)dihydropteridine triphosphate + H+ + Formate | cytosol | 3.5.4.16 | - | -
DHPTPE: Dihydroneopterin triphosphate 2'-epimerase | 2-Amino-4-hydroxy-6-(erythro-1,2,3-trihydroxypropyl)dihydropteridine triphosphate <-> Dihydromonapterin-triphosphate | cytosol | 5.1.99. | - | -
DNTPPA: Dihydroneopterin triphosphate pyrophosphatase | 2-Amino-4-hydroxy-6-(erythro-1,2,3-trihydroxypropyl)dihydropteridine triphosphate + H2O -> Dihydroneopterin monophosphate + H+ + Diphosphate | cytosol | 3.6.1.67 | - | -
GTPCII2: GTP cyclohydrolase II (25drapp) | GTP C10H12N5O14P3 + 3 H2O -> 2,5-Diamino-6-(ribosylamino)-4-(3H)-pyrimidinone 5'-phosphate + 2 H+ + Diphosphate + Formate | cytosol | 3.5.4.25 | - | -
DHPPDA2: Diaminohydroxyphosphoribosylaminopryrimidine deaminase (25drapp) | 2,5-Diamino-6-(ribosylamino)-4-(3H)-pyrimidinone 5'-phosphate + H2O + H+ -> 5-Amino-6-(5'-phosphoribosylamino)uracil + Ammonium | cytosol | 3.5.4.26 | - | -
APRAUR: 5-amino-6-(5-phosphoribosylamino)uracil reductase | 5-Amino-6-(5'-phosphoribosylamino)uracil + H+ + Nicotinamide adenine dinucleotide phosphate - reduced -> Nicotinamide adenine dinucleotide phosphate + 5-Amino-6-(5'-phosphoribitylamino)uracil | cytosol | 1.1.1.193 | - | -
HETZK: Hydroxyethylthiazole kinase | 4-Methyl-5-(2-hydroxyethyl)-thiazole + ATP C10H12N5O13P3 -> ADP C10H12N5O10P2 + H+ + 4-Methyl-5-(2-phosphoethyl)-thiazole | cytosol | 2.7.1.50 | - | -
HMPK1: Hydroxymethylpyrimidine kinase (ATP) | 4-Amino-5-hydroxymethyl-2-methylpyrimidine + ATP C10H12N5O13P3 -> ADP C10H12N5O10P2 + H+ + 4-Amino-2-methyl-5-phosphomethylpyrimidine | cytosol | 2.7.1.49 | - | -
ICHORS: Isochorismate synthase | Chorismate <-> Isochorismate | cytosol | 5.4.4.2 | - | -
ICHORT: Isochorismatase | H2O + Isochorismate -> Pyruvate + 2,3-Dihydro-2,3-dihydroxybenzoate | cytosol | 3.3.2.1 | - | -
IPDPS: 1-hydroxy-2-methyl-2-(E)-butenyl 4-diphosphate reductase (ipdp) | 1-hydroxy-2-methyl-2-(E)-butenyl 4-diphosphate + H+ + Nicotinamide adenine dinucleotide - reduced -> H2O + Isopentenyl diphosphate + Nicotinamide adenine dinucleotide | cytosol | 1.17.1.2 | - | -
MOHMT: 3-methyl-2-oxobutanoate hydroxymethyltransferase | 3-Methyl-2-oxobutanoate + H2O + 5,10-Methylenetetrahydrofolate -> 5,6,7,8-Tetrahydrofolate + 2-Dehydropantoate | cytosol | 2.1.2.11 | - | -
NADDP: NAD diphosphatase | H2O + Nicotinamide adenine dinucleotide -> NMN C11H14N2O8P + 2 H+ + AMP C10H12N5O7P | cytosol | 3.6.1.22, 3.6.1.9 | - | -
NMNAT: Nicotinamide-nucleotide adenylyltransferase | ATP C10H12N5O13P3 + H+ + NMN C11H14N2O8P -> Diphosphate + Nicotinamide adenine dinucleotide | cytosol | 2.7.7.1, 2.7.7.18 | - | -
NMNN: NMN nucleosidase | H2O + NMN C11H14N2O8P -> H+ + Alpha-D-Ribose 5-phosphate + Nicotinamide | cytosol | 3.2.2.14 | - | -
NNAM: Nicotinamidase | H2O + Nicotinamide -> Nicotinate + Ammonium | cytosol | 3.5.1.19 | - | -
NAMNPP: Nicotinic acid mononucleotide pyrophosphorylase | ATP C10H12N5O13P3 + H2O + Nicotinate + 5-Phospho-alpha-D-ribose 1-diphosphate -> ADP C10H12N5O10P2 + Diphosphate + Phosphate + Nicotinate D-ribonucleotide | cytosol | 6.3.4.21 | - | -
NNDMBRT: Nicotinate-nucleotide dimethylbenzimidazole phosphoribosyltransferase | 5,6-Dimethylbenzimidazole + Nicotinate D-ribonucleotide -> H+ + Nicotinate + N1-(5-Phospho-alpha-D-ribosyl)-5,6-dimethylbenzimidazole | cytosol | 2.4.2.21 | - | -
RZ5PP: Alpha-ribazole 5-phosphate phosphatase | N1-(5-Phospho-alpha-D-ribosyl)-5,6-dimethylbenzimidazole + H2O -> N1-(alpha-D-ribosyl)-5,6-dimethylbenzimidazole + Phosphate | cytosol | 3.1.3.73 | - | -
ADOCBLS: Adenosylcobalamin 5'-phosphate synthase | Adenosine-GDP-cobinamide + N1-(alpha-D-ribosyl)-5,6-dimethylbenzimidazole -> H+ + GMP C10H12N5O8P + Adenosylcobalamin | cytosol | 2.7.8.26 | - | -
NADN: NAD nucleosidase | H2O + Nicotinamide adenine dinucleotide -> H+ + Nicotinamide + ADPribose C15H21N5O14P2 | cytosol | 3.2.2.5, 3.2.2.6, 3.5.1.- | - | -
NADPPPS: NADP phosphatase | H2O + Nicotinamide adenine dinucleotide phosphate -> Phosphate + Nicotinamide adenine dinucleotide | cytosol | 3.1.3.-, 3.1.3.1, 3.1.3.2 | - | -
NADS1: NAD synthase (nh3) | ATP C10H12N5O13P3 + Deamino-NAD+ + Ammonium -> H+ + Diphosphate + Nicotinamide adenine dinucleotide + AMP C10H12N5O7P | cytosol | 6.3.1.5, 6.3.5.1 | - | -
PERD: Erythronate 4-phosphate (4per) dehydrogenase | 4-Phospho-D-erythronate + Nicotinamide adenine dinucleotide <-> 2-Oxo-3-hydroxy-4-phosphobutanoate + H+ + Nicotinamide adenine dinucleotide - reduced | cytosol | 1.1.1.290 | - | -
OHPBAT: O-Phospho-4-hydroxy-L-threonine:2-oxoglutarate aminotransferase | glu-L + 2-Oxo-3-hydroxy-4-phosphobutanoate <-> 2-Oxoglutarate + O-Phospho-4-hydroxy-L-threonine | cytosol | 2.6.1.52 | - | -
PPBNGS: Porphobilinogen synthase | 2 5-Amino-4-oxopentanoate -> H+ + 2 H2O + Porphobilinogen | cytosol | 4.2.1.24 | - | -
HMBS: Hydroxymethylbilane synthase | H2O + 4 Porphobilinogen -> Hydroxymethylbilane + 4 Ammonium | cytosol | 2.5.1.61, 4.3.1.8 | - | -
UPP3S: Uroporphyrinogen-III synthase | Hydroxymethylbilane -> Uroporphyrinogen III + H2O | cytosol | 4.2.1.75 | - | -
PPNCL2: Phosphopantothenate-cysteine ligase | D-4'-Phosphopantothenate + CTP C9H12N3O14P3 + cys-L -> H+ + N-((R)-4-Phosphopantothenoyl)-L-cysteine + Diphosphate + CMP C9H12N3O8P | cytosol | 6.3.2.5 | - | -
PPCDC: Phosphopantothenoylcysteine decarboxylase | N-((R)-4-Phosphopantothenoyl)-L-cysteine + H+ -> CO2 + Pantetheine 4'-phosphate | cytosol | 4.1.1.36 | - | -
PTPATi: Pantetheine-phosphate adenylyltransferase | ATP C10H12N5O13P3 + H+ + Pantetheine 4'-phosphate -> Dephospho-CoA + Diphosphate | cytosol | 2.7.7.3 | - | -
DPCOAK: Dephospho-CoA kinase | ATP C10H12N5O13P3 + Dephospho-CoA -> ADP C10H12N5O10P2 + H+ + Coenzyme A | cytosol | 2.7.1.24 | - | -
SHCHD2: Sirohydrochlorin dehydrogenase (NAD) | Dihydrosirohydrochlorin + Nicotinamide adenine dinucleotide -> H+ + Sirohydrochlorin + Nicotinamide adenine dinucleotide - reduced | cytosol | 1.3.1.76 | - | -
SHCHF: Sirohydrochlorin ferrochelatase | Fe2+ + Sirohydrochlorin -> 3 H+ + Siroheme C42H36FeN4O16 | cytosol | 4.99.1.4 | - | -
TMK: Thiamine kinase | ATP C10H12N5O13P3 + Thiamin -> ADP C10H12N5O10P2 + H+ + Thiamin monophosphate | cytosol | 2.7.1.89 | - | -
GLUTRR: Glutamyl-tRNA reductase | L-Glutamyl-tRNA(Glu) + H+ + Nicotinamide adenine dinucleotide phosphate - reduced -> L-Glutamate 1-semialdehyde + Nicotinamide adenine dinucleotide phosphate + TRNA (Glu) | cytosol | 1.2.1.70 | - | -
GLUTRS: Glutamyl-tRNA synthetase | ATP C10H12N5O13P3 + glu-L + TRNA (Glu) -> Diphosphate + AMP C10H12N5O7P + L-Glutamyl-tRNA(Glu) | cytosol | 6.1.1, 6.1.1.17, 6.1.1.24 | - | -